Cardiolipin Biosynthesis CL(18:0/20:4(5Z,8Z,11Z,14Z)/22:6(4Z,7Z,10Z,13Z,16Z,19Z)/18:0) (SMP0028280, PW029157)

Organism: Homo sapiens
Category: Metabolic

Summary
Cardiolipin (CL) is an important component of the inner mitochondrial membrane where it constitutes about 20% of the total lipid composition. It is essential for the optimal function of numerous enzymes that are involved in mitochondrial energy metabolism. (Wikipedia) Cardiolipin biosynthesis occurs mainly in the mitochondria, but there also exists an alternative synthesis route for CDP-diacylglycerol that takes place in the endoplasmic reticulum. This second route may supplement this pathway. All membrane-localized enzymes are coloured dark green in the image. First, dihydroxyacetone phosphate (or glycerone phosphate) from glycolysis is used by the cytosolic enzyme glycerol-3-phosphate dehydrogenase [NAD(+)] to synthesize sn-glycerol 3-phosphate. Second, the mitochondrial outer membrane enzyme glycerol-3-phosphate acyltransferase esterifies an acyl-group to the sn-1 position of sn-glycerol 3-phosphate to form 1-acyl-sn-glycerol 3-phosphate (lysophosphatidic acid or LPA). Third, the enzyme 1-acyl-sn-glycerol-3-phosphate acyltransferase converts LPA into phosphatidic acid (PA or 1,2-diacyl-sn-glycerol 3-phosphate) by esterifying an acyl-group to the sn-2 position of the glycerol backbone. PA is then transferred to the inner mitochondrial membrane to continue cardiolipin synthesis. Fourth, magnesium-dependent phosphatidate cytidylyltransferase catalyzes the conversion of PA into CDP-diacylglycerol. Fifth, CDP-diacylglycerol--glycerol-3-phosphate 3-phosphatidyltransferase synthesizes phosphatidylglycerophosphate (PGP). Sixth, phosphatidylglycerophosphatase and protein-tyrosine phosphatase dephosphorylates PGP to form phosphatidylglycerol (PG). Last, cardiolipin synthase catalyzes the synthesis of cardiolipin by transferring a phosphatidyl group from a second CDP-diacylglycerol to PG. It requires a divalent metal cation cofactor.

Proteins
Phosphatidate cytidylyltransferase 2 (CDS2, O95674); Cardiolipin synthase (CRLS1, Q9UJA2); CDP-diacylglycerol--glycerol-3-phosphate 3-phosphatidyltransferase, mitochondrial (PGS1, Q32NB8); Glycerol-3-phosphate acyltransferase 1, mitochondrial (GPAM, Q9HCL2); Glycerol-3-phosphate dehydrogenase [NAD(+)], cytoplasmic (GPD1, P21695); Phosphatidylglycerophosphatase and protein-tyrosine phosphatase 1 (PTPMT1, Q8WUK0); 1-acyl-sn-glycerol-3-phosphate acyltransferase epsilon (AGPAT5, Q9NUQ2)

Metabolites
Arachidonyl-CoA; CDP-DG(18:0/20:4(5Z,8Z,11Z,14Z)); CDP-DG(22:6(4Z,7Z,10Z,13Z,16Z,19Z)/18:0); CL(18:0/20:4(5Z,8Z,11Z,14Z)/22:6(4Z,7Z,10Z,13Z,16Z,19Z)/18:0); Coenzyme A; Cytidine monophosphate; Cytidine triphosphate; Dihydroxyacetone phosphate; Glycerol 3-phosphate; Hydrogen Ion; LPA(18:0/0:0); NAD; NADH; PA(18:0/20:4(5Z,8Z,11Z,14Z)); PG(18:0/20:4(5Z,8Z,11Z,14Z)); PGP(18:0/20:4(5Z,8Z,11Z,14Z)); Phosphate; Pyrophosphate; Stearoyl-CoA; Water

Steps
1. NADH + Dihydroxyacetone phosphate + Hydrogen Ion => NAD + Glycerol 3-phosphate; catalysed by Glycerol-3-phosphate dehydrogenase [NAD(+)], cytoplasmic (GPD1)
2. Stearoyl-CoA + Glycerol 3-phosphate => Coenzyme A + LPA(18:0/0:0); catalysed by Glycerol-3-phosphate acyltransferase 1, mitochondrial (GPAM)
3. LPA(18:0/0:0) + Arachidonyl-CoA => Coenzyme A + PA(18:0/20:4(5Z,8Z,11Z,14Z)); catalysed by 1-acyl-sn-glycerol-3-phosphate acyltransferase epsilon (AGPAT5)
4. Cytidine triphosphate + PA(18:0/20:4(5Z,8Z,11Z,14Z)) => CDP-DG(18:0/20:4(5Z,8Z,11Z,14Z)) + Pyrophosphate; catalysed by Phosphatidate cytidylyltransferase 2 (CDS2); EC 2.7.7.41
5. CDP-DG(18:0/20:4(5Z,8Z,11Z,14Z)) + Glycerol 3-phosphate => PGP(18:0/20:4(5Z,8Z,11Z,14Z)) + Cytidine monophosphate; catalysed by CDP-diacylglycerol--glycerol-3-phosphate 3-phosphatidyltransferase, mitochondrial (PGS1); EC 2.7.8.5
6. PGP(18:0/20:4(5Z,8Z,11Z,14Z)) + Water => PG(18:0/20:4(5Z,8Z,11Z,14Z)) + Phosphate; catalysed by Phosphatidylglycerophosphatase and protein-tyrosine phosphatase 1 (PTPMT1)
7. PG(18:0/20:4(5Z,8Z,11Z,14Z)) + CDP-DG(22:6(4Z,7Z,10Z,13Z,16Z,19Z)/18:0) => Cytidine monophosphate + CL(18:0/20:4(5Z,8Z,11Z,14Z)/22:6(4Z,7Z,10Z,13Z,16Z,19Z)/18:0); catalysed by Cardiolipin synthase (CRLS1)

Linked pathways
Glycolysis via Dihydroxyacetone phosphate

References
PMID 16678169, PMID 21173190, PMID 22409430, PMID 18238778, PMID 16460752, PMID 24549054, PMID 7772607, PMID 14702039, PMID 17974005